One subsystem of META-1 (Salb-GEM), a genome-scale metabolic model of Streptomyces albus J1074: 5 reactions and 4 genes.

- formyl hopane + L-glutamate => 2-oxoglutarate + aminobacteriohopanetriol in the system. aminobacteriohopanetriol synthase, encoded by AGI86667.1. PMID 22221333.
- squalene => hop-22(29)-ene in the system. squalene hopene cyclase;hop-22(29)-ene synthase;squalene-hopene cyclase (EC 5.4.99.17), encoded by AGI86670.1.
- A(H2) + hop-22(29)-ene + S-Adenosyl-L-methionine => an oxidized electron carrier + adenosyl hopane + L-methionine + H+ in the system. adenosyl hopane synthase, encoded by AGI86668.1. PMID 22221333.
- squalene + H2O => hopan-22-ol in the system. squalene-hopanol cyclase;hopan-22-ol synthase;squalenehopanol cyclase;squalene hopanol cyclase (EC 4.2.1.129), encoded by AGI86670.1.
- presqualene diphosphate + H2O => hydroxysqualene + diphosphate in the system. hydroxysqualene synthase (EC 4.2.3.156), encoded by AGI86675.1.

Genes: AGI86667.1, AGI86668.1, AGI86670.1, AGI86675.1

Subsystem: hopanoid biosynthesis (bacteria)